C4 photosynthetic carbon assimilation cycle, NAD-ME type in Thalassiosira pseudonana
Subsystem of 16bestgem Thalassiosira pseudonana, a genome-scale metabolic model of Thalassiosira pseudonana. It holds 9 reactions and 31 genes.

reaction | equation | compartment | EC | gene rule | PMID
(S)-Malate:NADP+ oxidoreductase(oxaloacetate-decarboxylating) | (S)-malate + NAD+ -> NADH + pyruvate + CO2 | cytosol | - | (THAPSDRAFT_34030) or (THAPS_6996) | -
alanine aminotransferase | 2-oxoglutarate + L-alanine <-> L-glutamate + pyruvate | cytosol | - | (THAPSDRAFT_412 and THAPS_35402) or (THAPSDRAFT_412) or (THAPS_35402) | -
aspartate aminotransferase | 2-oxoglutarate + L-aspartate <-> oxaloacetate + L-glutamate | cytosol | - | (THAPSDRAFT_12030) or (THAPS_269248 and THAPSDRAFT_31424) or (THAPS_269248) or (THAPSDRAFT_bd878) or (THAPSDRAFT_31424) or (THAPSDRAFT_31394) or (THAPSDRAFT_33055 and THAPSDRAFT_260885 and THAPSDRAFT_6264) or (THAPSDRAFT_2920) | -
aspartate aminotransferase | 2-oxoglutarate + L-aspartate <-> oxaloacetate + L-glutamate | cytosol | - | (THAPS_269248 and THAPSDRAFT_31424) or (THAPSDRAFT_12030) or (THAPS_269248) or (THAPSDRAFT_bd878) or (THAPSDRAFT_31424) or (THAPSDRAFT_31394) or (THAPSDRAFT_2920) | -
alanine aminotransferase | 2-oxoglutarate + L-alanine <-> L-glutamate + pyruvate | cytosol | - | (THAPSDRAFT_412 and THAPS_35402) or (THAPSDRAFT_412) or (THAPS_35402) | -
pyruvate phosphate dikinase | pyruvate + phosphate + ATP <-> H+ + phosphoenolpyruvate + AMP + diphosphate | cytosol | - | (THAPSDRAFT_23810) or (THAPSDRAFT_5500) | -
phosphoenolpyruvate carboxylase | phosphoenolpyruvate + hydrogencarbonate -> phosphate + oxaloacetate | cytosol | - | (THAPSDRAFT_21725) or (THAPSDRAFT_268546 and THAPSDRAFT_34543) or (THAPSDRAFT_268546) or (THAPSDRAFT_34543) | -
cytosolic malate dehydrogenase | (S)-malate + NAD+ <-> oxaloacetate + NADH + H+ | cytosol | - | (THAPS_41425) or (THAPS_6835) or (THAPSDRAFT_19541) or (THAPSDRAFT_20726) or (THAPSDRAFT_25953) | -
alpha carbonic anhydrase of nostoc-like protein | H+ + hydrogencarbonate <-> CO2 + H2O | cytosol | - | (THAPSDRAFT_8968) or (THAPSDRAFT_31215 and THAPSDRAFT_5284) or (THAPSDRAFT_22596) or (THAPSDRAFT_22257 and THAPSDRAFT_22391 and THAPSDRAFT_262009 and THAPSDRAFT_262006) | -

Genes: THAPSDRAFT_34030, THAPS_6996, THAPSDRAFT_412, THAPS_35402, THAPSDRAFT_12030, THAPS_269248, THAPSDRAFT_31424, THAPSDRAFT_bd878, THAPSDRAFT_31394, THAPSDRAFT_33055, THAPSDRAFT_260885, THAPSDRAFT_6264, THAPSDRAFT_2920, THAPS_41425, THAPS_6835, THAPSDRAFT_19541, THAPSDRAFT_20726, THAPSDRAFT_25953, THAPSDRAFT_21725, THAPSDRAFT_268546, THAPSDRAFT_34543, THAPSDRAFT_23810, THAPSDRAFT_5500, THAPSDRAFT_8968, THAPSDRAFT_31215, THAPSDRAFT_5284, THAPSDRAFT_22596, THAPSDRAFT_22257, THAPSDRAFT_22391, THAPSDRAFT_262009, THAPSDRAFT_262006